Vibrio cholerae O395 SEED model (ModelSEED/ProjectNotebooks): Proline, 4-hydroxyproline uptake and utilization
Organism: Vibrio cholerae O395
3 reactions and 1 gene.

1. L-Glutamate 5-semialdehyde:NAD+ oxidoreductase (rxn00183), EC 1.5.1.12
   H2O + NAD + L-Glutamate5-semialdehyde <=> NADH + L-Glutamate + 2 H+  (cytosol)
   Genes: peg.152

2. Proline dehydrogenase (rxn09188), EC 1.5.99.8
   FAD + L-Proline <=> FADH2 + 1-Pyrroline-5-carboxylate  (cytosol)
   Genes: peg.152

3. trans-4-Hydroxy-L-proline:NAD+ oxidoreductase (rxn02359), EC 1.5.1.12
   FAD + trans-4-Hydroxy-L-proline <=> FADH2 + 3-Hydroxy-L-1-pyrroline-5-carboxylate  (cytosol)
   Genes: peg.152